Transport, Outer Membrane Porin in Blautia obeum 2789STDY5608838
Subsystem of EMBL GEMs Blautia obeum 2789STDY5608838, a genome-scale metabolic model of Blautia obeum 2789STDY5608838. It holds 60 reactions and 1 gene.
The model file names no subsystems; reactions are grouped by the subsystem or pathway that their identifiers have in BiGG, VMH, KEGG or MetaCyc, so a group may be only a fragment of its pathway.

1. Acetate transport via diffusion (extracellular to periplasm)
   Acetate [extracellular space] ⇌ Acetate [periplasm]
   Genes: WP_055052420.1

2. Adenine transport via diffusion (extracellular to periplasm)
   Adenine [extracellular space] ⇌ Adenine [periplasm]

3. L-aspartate transport via diffusion (extracellular to periplasm)
   L-Aspartate [extracellular space] ⇌ L-Aspartate [periplasm]

4. Butyrate transport via diffusion (extracellular to periplasm)
   Butyrate (n-C4:0) [extracellular space] ⇌ Butyrate (n-C4:0) [periplasm]
   Genes: WP_055052420.1

5. Calcium (Ca+2) transport via diffusion (extracellular to periplasm), EC 3.6.3.8
   Calcium [extracellular space] ⇌ Calcium [periplasm]
   Genes: WP_055052420.1

6. Cadmium (Cd+2) transport via diffusion (extracellular to periplasm)
   Cadmium [extracellular space] ⇌ Cadmium [periplasm]
   Genes: WP_055052420.1

7. Chloride (Cl-1) transport via diffusion (extracellular to periplasm)
   Chloride [extracellular space] ⇌ Chloride [periplasm]
   Genes: WP_055052420.1

8. CO2 transport via diffusion (extracellular to periplasm)
   CO2 [extracellular space] ⇌ CO2 [periplasm]
   Genes: WP_055052420.1

9. Cobalt (Co+2) transport via diffusion (extracellular to periplasm)
   Co2+ [extracellular space] ⇌ Co2+ [periplasm]
   Genes: WP_055052420.1

10. Copper (Cu+2) transport via diffusion (extracellular to periplasm)
   Cu2+ [extracellular space] ⇌ Cu2+ [periplasm]
   Genes: WP_055052420.1

11. Decanoate transport via diffusion (extracellular to periplasm)
   Decanoate (n-C10:0) [extracellular space] ⇌ Decanoate (n-C10:0) [periplasm]

12. Ethanol transport via diffusion (extracellular to periplasm)
   Ethanol [extracellular space] ⇌ Ethanol [periplasm]
   Genes: WP_055052420.1

13. Iron (II) transport via diffusion (extracellular to periplasm)
   Fe2+ [extracellular space] ⇌ Fe2+ [periplasm]
   Genes: WP_055052420.1

14. Iron (III) transport via diffusion (extracellular to periplasm)
   Fe3+ [extracellular space] ⇌ Fe3+ [periplasm]
   Genes: WP_055052420.1

15. Formamide transport via diffusion extracellular to periplasm
   Formamide [extracellular space] ⇌ Formamide [periplasm]

16. Formate transport via diffusion (extracellular to periplasm)
   Formate [extracellular space] ⇌ Formate [periplasm]
   Genes: WP_055052420.1

17. Fructoselysine transporter via diffusion (extracellular)
   Fructoselysine [extracellular space] ⇌ Fructoselysine [periplasm]

18. D-fructose transport via diffusion (extracellular to periplasm)
   D-Fructose [extracellular space] ⇌ D-Fructose [periplasm]

19. Fumarate transport via diffusion (extracellular to periplasm)
   Fumarate [extracellular space] ⇌ Fumarate [periplasm]

20. Glucose transport via diffusion (extracellular to periplasm)
   D-Glucose [extracellular space] ⇌ D-Glucose [periplasm]

21. D-glucuronat transport via diffusion (extracellular to periplasm)
   D-Glucuronate [extracellular space] ⇌ D-Glucuronate [periplasm]
   Genes: WP_055052420.1

22. Glycerol transport via diffusion (extracellular to periplasm)
   Glycerol [extracellular space] ⇌ Glycerol [periplasm]
   Genes: WP_055052420.1

23. Glutathione transport via diffusion (extracellular to periplasm)
   Reduced glutathione [extracellular space] ⇌ Reduced glutathione [periplasm]

24. H2O transport via diffusion (extracellular to periplasm)
   H2O [extracellular space] ⇌ H2O [periplasm]
   Genes: WP_055052420.1 (can also be spontaneous)

25. Hydrogen transport via diffusion (extracellular to periplasm)
   H2 [extracellular space] ⇌ H2 [periplasm]
   Genes: WP_055052420.1

26. Proton transport via diffusion (extracellular to periplasm)
   H+ [extracellular space] ⇌ H+ [periplasm]
   Genes: WP_055052420.1

27. Hypoxanthine transport via diffusion (extracellular to periplasm)
   Hypoxanthine [extracellular space] ⇌ Hypoxanthine [periplasm]
   Genes: WP_055052420.1

28. L-isoleucine transport via diffusion (extracellular to periplasm)
   L-Isoleucine [extracellular space] ⇌ L-Isoleucine [periplasm]
   Genes: WP_055052420.1

29. Potassium transport via diffusion (extracellular to periplasm)
   Potassium [extracellular space] ⇌ Potassium [periplasm]
   Genes: WP_055052420.1

30. L-alanyl-L-glutamate transport via diffusion (extracellular to periplasm)
   L-alanine-L-glutamate [extracellular space] ⇌ L-alanine-L-glutamate [periplasm]

31. Lactose transport via diffusion (extracellular to periplasm)
   Lactose [extracellular space] ⇌ Lactose [periplasm]

32. L-leucine transport via diffusion (extracellular to periplasm)
   L-Leucine [extracellular space] ⇌ L-Leucine [periplasm]
   Genes: WP_055052420.1

33. Malate transport via diffusion (extracellular to periplasm)
   L-Malate [extracellular space] ⇌ L-Malate [periplasm]

34. Methanol transport via diffusion (extracellular to periplasm)
   Methanol [extracellular space] ⇌ Methanol [periplasm]
   Genes: WP_055052420.1

35. Magnesium (Mg+2) transport via diffusion (extracellular to periplasm)
   Magnesium [extracellular space] ⇌ Magnesium [periplasm]
   Genes: WP_055052420.1

36. Manganese (Mn+2) transport via diffusion (extracellular to periplasm)
   Mn2+ [extracellular space] ⇌ Mn2+ [periplasm]
   Genes: WP_055052420.1

37. Molybdate transport via diffusion (extracellular to periplasm)
   Molybdate [extracellular space] ⇌ Molybdate [periplasm]
   Genes: WP_055052420.1

38. Nitrious oxide transport via diffusion (extracellular to periplasm)
   Nitrous oxide [extracellular space] ⇌ Nitrous oxide [periplasm]

39. Sodium transport via diffusion (extracellular to periplasm)
   Sodium [extracellular space] ⇌ Sodium [periplasm]
   Genes: WP_055052420.1

40. Ammonia transport via diffusion (extracellular to periplasm)
   Ammonium [extracellular space] ⇌ Ammonium [periplasm]
   Genes: WP_055052420.1 (can also be spontaneous)

41. Nickel transport via diffusion (extracellular to periplasm)
   Nickel [extracellular space] ⇌ Nickel [periplasm]
   Genes: WP_055052420.1

42. Nitrite transport via diffusion (extracellular to periplasm)
   Nitrite [extracellular space] ⇌ Nitrite [periplasm]
   Genes: WP_055052420.1

43. Nitrate transport via diffusion (extracellular to periplasm)
   Nitrate [extracellular space] ⇌ Nitrate [periplasm]
   Genes: WP_055052420.1

44. Octanoate transport via diffusion (extracellular to periplasm)
   Octanoate (n-C8:0) [extracellular space] ⇌ Octanoate (n-C8:0) [periplasm]

45. Phosphate transport via diffusion (extracellular to periplasm)
   Phosphate [extracellular space] ⇌ Phosphate [periplasm]
   Genes: WP_055052420.1

46. Propionate transport via diffusion
   Propionate (n-C3:0) [extracellular space] ⇌ Propionate (n-C3:0) [periplasm]
   Genes: WP_055052420.1

47. Pyruvate transport via diffusion (extracellular to periplasm)
   Pyruvate [extracellular space] ⇌ Pyruvate [periplasm]
   Genes: WP_055052420.1

48. Raffinose transport transport via diffusion extracellular to periplasm
   Raffinose [extracellular space] ⇌ Raffinose [periplasm]

49. Ribose transport via diffusion (extracellular to periplasm)
   D-Ribose [extracellular space] ⇌ D-Ribose [periplasm]

50. L-serine transport via diffusion (extracellular to periplasm)
   L-Serine [extracellular space] ⇌ L-Serine [periplasm]

51. Sulfite transport via diffusion (extracellular to periplasm)
   Sulfite [extracellular space] ⇌ Sulfite [periplasm]
   Genes: WP_055052420.1

52. Sulfate transport via diffusion (extracellular to periplasm)
   Sulfate [extracellular space] ⇌ Sulfate [periplasm]
   Genes: WP_055052420.1

53. Succinate transport via diffusion (extracellular to periplasm)
   Succinate [extracellular space] ⇌ Succinate [periplasm]

54. Sucrose transport transport via diffusion (extracellular to periplasm)
   Sucrose [extracellular space] ⇌ Sucrose [periplasm]

55. L-threonine transport via diffusion (extracellular to periplasm)
   L-Threonine [extracellular space] ⇌ L-Threonine [periplasm]

56. Thiosulfate transport via diffusion (extracellular to periplasm)
   Thiosulfate [extracellular space] ⇌ Thiosulfate [periplasm]
   Genes: WP_055052420.1

57. L-valine transport via diffusion (extracellular to periplasm)
   L-Valine [extracellular space] ⇌ L-Valine [periplasm]
   Genes: WP_055052420.1

58. D-xylose transport via diffusion (extracellular to periplasm)
   D-Xylose [extracellular space] ⇌ D-Xylose [periplasm]

59. L-xylulose transport via diffusion (extracellular to periplasm)
   L-Xylulose [extracellular space] ⇌ L-Xylulose [periplasm]

60. Zinc (Zn+2) transport via diffusion (extracellular to periplasm)
   Zinc [extracellular space] ⇌ Zinc [periplasm]
   Genes: WP_055052420.1